# Cardiolipin Biosynthesis CL(22:5(4Z,7Z,10Z,13Z,16Z)/16:1(9Z)/18:4(6Z,9Z,12Z,15Z)/22:5(7Z,10Z,13Z,16Z,19Z)) (SMP0236842)

Organism: Homo sapiens
Category: Metabolite Pathway / Metabolic

## Description
Cardiolipin (CL) is an important component of the inner mitochondrial membrane where it constitutes about 20% of the total lipid composition. It is essential for the optimal function of numerous enzymes that are involved in mitochondrial energy metabolism (Wikipedia). Cardiolipin biosynthesis occurs mainly in the mitochondria, but there also exists an alternative synthesis route for CDP-diacylglycerol that takes place in the endoplasmic reticulum. This second route may supplement this pathway. All membrane-localized enzymes are coloured dark green in the image. First, dihydroxyacetone phosphate (or glycerone phosphate) from glycolysis is used by the cytosolic enzyme glycerol-3-phosphate dehydrogenase [NAD(+)] to synthesize sn-glycerol 3-phosphate. Second, the mitochondrial outer membrane enzyme glycerol-3-phosphate acyltransferase esterifies an acyl-group to the sn-1 position of sn-glycerol 3-phosphate to form 1-acyl-sn-glycerol 3-phosphate (lysophosphatidic acid or LPA). Third, the enzyme 1-acyl-sn-glycerol-3-phosphate acyltransferase converts LPA into phosphatidic acid (PA or 1,2-diacyl-sn-glycerol 3-phosphate) by esterifying an acyl-group to the sn-2 position of the glycerol backbone. PA is then transferred to the inner mitochondrial membrane to continue cardiolipin synthesis. Fourth, magnesium-dependent phosphatidate cytidylyltransferase catalyzes the conversion of PA into CDP-diacylglycerol. Fifth, CDP-diacylglycerol--glycerol-3-phosphate 3-phosphatidyltransferase synthesizes phosphatidylglycerophosphate (PGP). Sixth, phosphatidylglycerophosphatase and protein-tyrosine phosphatase dephosphorylates PGP to form phosphatidylglycerol (PG). Last, cardiolipin synthase catalyzes the synthesis of cardiolipin by transferring a phosphatidyl group from a second CDP-diacylglycerol to PG. It requires a divalent metal cation cofactor.

## Proteins
Glycerol-3-phosphate dehydrogenase [NAD(+)], cytoplasmic (GPD1, P21695); 1-Acyl-sn-glycerol-3-phosphate acyltransferase epsilon (AGPAT5, Q9NUQ2); Phosphatidate cytidylyltransferase 2 (CDS2, O95674); CDP-diacylglycerol--glycerol-3-phosphate 3-phosphatidyltransferase, mitochondrial (PGS1, Q32NB8); Phosphatidylglycerophosphatase and protein-tyrosine phosphatase 1 (PTPMT1, Q8WUK0); Cardiolipin synthase (CRLS1, Q9UJA2); Glycerol-3-phosphate acyltransferase

## Genes in the diagram
GPAM

## Metabolites
CDP-DG(22:5(4Z,7Z,10Z,13Z,16Z)/16:1(9Z)); Coenzyme A; Cytidine monophosphate; Cytidine triphosphate; Dihydroxyacetone phosphate; Glycerol 3-phosphate; Hydrogen Ion; LysoPA(22:5(4Z,7Z,10Z,13Z,16Z)/0:0); NAD; NADH; Osbondoyl-CoA; PA(22:5(4Z,7Z,10Z,13Z,16Z)/16:1(9Z)); Palmitoleyl-CoA; PG(16:0/16:0); PGP(22:5(4Z,7Z,10Z,13Z,16Z)/16:1(9Z)); Phosphate; Pyrophosphate; Water

## Reactions among these elements
1. Dihydroxyacetone phosphate + NADH => Glycerol 3-phosphate + NAD; catalyst: Glycerol-3-phosphate dehydrogenase [NAD(+)], cytoplasmic (GPD1)
2. Osbondoyl-CoA + Glycerol 3-phosphate => Coenzyme A + LysoPA(22:5(4Z,7Z,10Z,13Z,16Z)/0:0); catalyst: Glycerol-3-phosphate acyltransferase (GPAM)
3. LysoPA(22:5(4Z,7Z,10Z,13Z,16Z)/0:0) + Palmitoleyl-CoA => PA(22:5(4Z,7Z,10Z,13Z,16Z)/16:1(9Z)) + Coenzyme A; catalyst: 1-Acyl-sn-glycerol-3-phosphate acyltransferase epsilon (AGPAT5)
4. Cytidine triphosphate + PA(22:5(4Z,7Z,10Z,13Z,16Z)/16:1(9Z)) => Pyrophosphate + CDP-DG(22:5(4Z,7Z,10Z,13Z,16Z)/16:1(9Z)); catalyst: Phosphatidate cytidylyltransferase 2 (CDS2)
5. CDP-DG(22:5(4Z,7Z,10Z,13Z,16Z)/16:1(9Z)) + Glycerol 3-phosphate => PGP(22:5(4Z,7Z,10Z,13Z,16Z)/16:1(9Z)) + Cytidine monophosphate; catalyst: CDP-diacylglycerol--glycerol-3-phosphate 3-phosphatidyltransferase, mitochondrial (PGS1)

## References
PMID 16678169, PMID 21173190, PMID 22409430, PMID 16460752, PMID 24549054, PMID 7772607, PMID 14702039, PMID 17974005